Amino sugar and nucleotide sugar metabolism in Apilactobacillus kunkeei EFB6
Subsystem of Lactobacillus kunkeei EFB6 (Tjmoutinho/Lactobacillus), a genome-scale metabolic model of Apilactobacillus kunkeei EFB6. It holds 10 reactions and 9 genes.
The model file names no subsystems; reactions are grouped by the subsystem or pathway that their identifiers have in BiGG, VMH, KEGG or MetaCyc, so a group may be only a fragment of its pathway.

reaction | equation | compartment | EC | gene rule | PMID
rxn02975_c: CDP-3,6-dideoxy-D-glucose 2-epimerase | CDPparatose ⇌ CDPtyvelose | cytosol | 5.1.3.10 | 1419324_._3_._peg_._1002 | -
rxn02285_c: UDP-N-acetylmuramate:NADP+ oxidoreductase | NADP + UDP-MurNAc ⇌ NADPH + H+ + UDP-N-acetylglucosamine enolpyruvate | cytosol | 1.1.1.158, 1.3.1.98 | 1419324_._3_._peg_._802 | -
rxn00461_c: Phosphoenolpyruvate:UDP-N-acetyl-D-glucosamine 1-carboxyvinyl-transferase | UDP-N-acetylglucosamine + Phosphoenolpyruvate ⇌ Phosphate + UDP-N-acetylglucosamine enolpyruvate | cytosol | 2.5.1.7 | 1419324_._3_._peg_._1092 or 1419324_._3_._peg_._601 or 1419324_._3_._peg_._926 | -
rxn03638_c: Acetyl-CoA:D-glucosamine-1-phosphate N-acetyltransferase | Acetyl-CoA + D-Glucosamine1-phosphate → CoA + H+ + N-Acetyl-D-glucosamine1-phosphate | cytosol | 2.3.1.157 | 1419324_._3_._peg_._609 and 1419324_._3_._peg_._609 | -
rxn00293_c: UTP:N-acetyl-alpha-D-glucosamine-1-phosphate uridylyltransferase | UTP + N-Acetyl-D-glucosamine1-phosphate ⇌ PPi + UDP-N-acetylglucosamine | cytosol | 2.7.7.23 | 1419324_._3_._peg_._609 and 1419324_._3_._peg_._609 | -
rxn00292_c: UDP-N-acetyl-D-glucosamine 2-epimerase | H2O + UDP-N-acetylglucosamine → UDP + N-Acetyl-D-mannosamine | cytosol | 3.2.1.183, 5.1.3.14 | 1419324_._3_._peg_._1002 | -
rxn00295_c: UDP-N-acetyl-D-glucosamine 4-epimerase | UDP-N-acetylglucosamine ⇌ UDP-N-acetyl-D-galactosamine | cytosol | 5.1.3.2, 5.1.3.7 | 1419324_._3_._peg_._495 | -
rxn00297_c: UDP-N-acetyl-D-glucosamine 2-epimerase | UDP-N-acetylglucosamine ⇌ UDP-N-acetyl-D-mannosamine | cytosol | 5.1.3.14 | 1419324_._3_._peg_._1002 | -
rxn01455_c: ATP:D-galacturonate 1-phosphotransferase | ATP + D-Galacturonate ⇌ ADP + H+ + D-Galacturonate 1-phosphate | cytosol | 2.7.1.44 | 1419324_._3_._peg_._1351 | -
rxn01485_c: D-Glucosamine 1-phosphate 1,6-phosphomutase | D-Glucosamine1-phosphate ⇌ D-Glucosamine phosphate | cytosol | 5.4.2.10 | 1419324_._3_._peg_._1320 | -